MetaCyc:NAD salvage pathway V (PNC V cycle) in an organism or community that the file does not name
Subsystem of Model Exported from COBRA Toolbox (emilpaulitz/PCM), a genome-scale metabolic model of an organism or community that the file does not name. It holds 4 reactions and 35 genes.

- H2O, water + H+, proton + Nicotinamide → Ammonia + Nicotinate in the chloroplast. nicotinamide amidohydrolase (EC 3.5.1.19), encoded by GRMZM2G022192_T01.CDS or GRMZM5G819320_T01.CDS or GRMZM2G022192_T03.CDS or GRMZM5G819320_T02.CDS or GRMZM2G022192_T02.CDS or GRMZM2G443495_T02.CDS or GRMZM2G053466_T07.CDS or GRMZM2G169087_T01.CDS or GRMZM2G117614_T01.CDS or GRMZM2G053466_T08.CDS or GRMZM2G117614_T04.CDS or GRMZM2G111309_T01.CDS or GRMZM2G053466_T04.CDS or GRMZM2G443495_T04.CDS or GRMZM2G443495_T05.CDS or GRMZM2G159542_T02.CDS or GRMZM2G117614_T03.CDS or GRMZM2G443495_T01.CDS or GRMZM2G053466_T03.CDS or GRMZM2G159542_T01.CDS or GRMZM2G053466_T01.CDS or GRMZM2G053466_T02.CDS or GRMZM2G103825_T01.CDS or GRMZM2G023023_T01.CDS or GRMZM2G053466_T06.CDS or GRMZM2G443495_T03.CDS or GRMZM2G117614_T02.CDS or GRMZM2G053466_T05.CDS. Evidence and GPR from Uniprot or BRENDA
- H2O, water + Adenosine 5-triphosphate + 5-Phosphoribosyl 1-pyrophosphate + Nicotinate → Adenosine 5-diphosphate + Orthophosphate + Diphosphate, Pyrophosphate + H+, proton + Nicotinic acid ribonucleotide in the chloroplast. 5-phospho-alpha-D-ribose 1-diphosphate:nicotinate ligase (ADP, diphosphate-forming) (EC 6.3.4.21), encoded by Potri.007G045400 or Potri.005G139800. Evidence and GPR from Uniprot or BRENDA
- Adenosine 5-triphosphate + H+, proton + Nicotinic acid ribonucleotide → Diphosphate, Pyrophosphate + Deamino-NAD+ in the chloroplast. ATP:nicotinamide-nucleotide adenylyltransferase (EC 2.7.7.1, 2.7.7.18), encoded by Potri.005G032300 or Potri.013G021900 or Potri.T047200. Evidence and GPR from Uniprot or BRENDA
- H2O, water + Adenosine 5-triphosphate + Glutamine + Deamino-NAD+ → NAD+ + Diphosphate, Pyrophosphate + Adenosine 5-monophosphate + Glutamate + H+, proton in the chloroplast. deamido-NAD+:L-glutamine amido-ligase (AMP-forming) (EC 6.3.5.1), encoded by Potri.003G143700 or Potri.001G087400. Evidence and GPR from Uniprot or BRENDA

Genes: GRMZM2G022192_T01.CDS, GRMZM5G819320_T01.CDS, GRMZM2G022192_T03.CDS, GRMZM5G819320_T02.CDS, GRMZM2G022192_T02.CDS, GRMZM2G443495_T02.CDS, GRMZM2G053466_T07.CDS, GRMZM2G169087_T01.CDS, GRMZM2G117614_T01.CDS, GRMZM2G053466_T08.CDS, GRMZM2G117614_T04.CDS, GRMZM2G111309_T01.CDS, GRMZM2G053466_T04.CDS, GRMZM2G443495_T04.CDS, GRMZM2G443495_T05.CDS, GRMZM2G159542_T02.CDS, GRMZM2G117614_T03.CDS, GRMZM2G443495_T01.CDS, GRMZM2G053466_T03.CDS, GRMZM2G159542_T01.CDS, GRMZM2G053466_T01.CDS, GRMZM2G053466_T02.CDS, GRMZM2G103825_T01.CDS, GRMZM2G023023_T01.CDS, GRMZM2G053466_T06.CDS, GRMZM2G443495_T03.CDS, GRMZM2G117614_T02.CDS, GRMZM2G053466_T05.CDS, Potri.003G143700, Potri.001G087400, Potri.007G045400, Potri.005G139800, Potri.005G032300, Potri.013G021900, Potri.T047200